Purine and Pyrimidine Biosynthesis in Borreliella burgdorferi B31
Subsystem of Borrelia_burgdorferi_B31_SEED_model (dengxiao01/model_contorl), a genome-scale metabolic model of Borreliella burgdorferi B31. It holds 5 reactions and 3 genes.
The model file names no subsystems; reactions are grouped by the subsystem or pathway that their identifiers have in BiGG, VMH, KEGG or MetaCyc, so a group may be only a fragment of its pathway.

1. mnxr188149c3, EC 6.3.5.2
   XMP + L-glutamine + ATP + H2O → GMP + diphosphate + 2 H(+) + AMP + L-glutamate  (cytoplasm)
   Genes: peg.1618

2. mnxr188253c3, EC 1.1.1.205
   NADH + XMP + H(+) ⇌ IMP + NAD(+) + H2O  (cytoplasm)
   Genes: peg.1617

3. mnxr192666c3, EC 6.3.4.4
   IMP + GTP + L-aspartate + 2 H(+) → GDP + N6-(1,2-Dicarboxyethyl)-AMP + phosphate  (cytoplasm)

4. mnxr190613c3, EC 4.3.2.2
   N6-(1,2-Dicarboxyethyl)-AMP ⇌ 4 H(+) + AMP + fumarate  (cytoplasm)

5. mnxr190850c3, EC 6.3.4.2
   UTP + L-glutamine + ATP + H2O → CTP + 2 H(+) + ADP + L-glutamate + phosphate  (cytoplasm)
   Genes: peg.959